(S)-propane-1,2-diol degradation in an organism or community that the file does not name
Subsystem of filtered-Reactions.tbl (DriesClose/Validation-PaRMMoSaHN), a genome-scale metabolic model of an organism or community that the file does not name. It holds 22 reactions and 8 genes.

reaction | equation | compartment | EC | gene rule | PMID
rxn00543_c0: Ethanol:NAD+ oxidoreductase | NAD + Ethanol <=> H+ + NADH + Acetaldehyde | cytosol | 1.1.1.1 | NOEMGP_11310 or NOEMGP_12045 | -
rxn00670_c0: propanoyl-CoA:phosphate propanoyltransferase | Phosphate + Propionyl-CoA <=> CoA + Propionyl phosphate | cytosol | 2.3.1.222 | NOEMGP_01585 | -
rxn00763_c0: Glycerol:NAD+ oxidoreductase | NAD + Glycerol <=> H+ + NADH + D-Glyceraldehyde | cytosol | 1.1.1.1 | NOEMGP_11310 or NOEMGP_12045 | -
rxn01530_c0: Retinol:NAD+ oxidoreductase | NAD + Retinol <=> H+ + NADH + Retinal | cytosol | 1.1.1.1 | NOEMGP_11310 or NOEMGP_12045 | -
rxn01709_c0: Propane-1,2-diol hydro-lyase | 1,2-Propanediol => H2O + Propanal | cytosol | 4.2.1.28 | NOEMGP_17325 or NOEMGP_18460 | -
rxn01710_c0: Propane-1,3-diol:NAD+ 1-oxidoreductase | H+ + NADH + Propanal <=> NAD + Optal | cytosol | 1.1.1.1 | NOEMGP_07960 or NOEMGP_11310 or NOEMGP_12045 or NOEMGP_14250 | -
rxn01902_c0: Phenylethylalcohol:NAD+ oxidoreductase | NAD + 2-phenylethanol <=> H+ + NADH + alpha-Tolualdehyde | cytosol | 1.1.1.1 | NOEMGP_11310 or NOEMGP_12045 | -
rxn02812_c0: ATP:branched-chain-fatty-acid 1-phosphotransferase | H+ + ATP + Isobutyrate <=> ADP + 2-Methylpropionyl phosphate | cytosol | 2.7.2.7, 2.7.2.1, 2.7.2.15, 2.7.2.14 | NOEMGP_01590 | -
rxn02996_c0: 4-Hydroxyphenylethanol:NAD+ oxidoreductase | NAD + Tyrosol <=> H+ + NADH + 4-Hydroxyphenylacetaldehyde | cytosol | 1.1.1.1 | NOEMGP_11310 or NOEMGP_12045 | -
rxn03282_c0: rxn03282 | NAD + 5beta-Cholestane-3alpha,7alpha,26-triol <=> H+ + NADH + 3alpha,7alpha-Dihydroxy-5beta-cholestan-26-al | cytosol | 1.1.1.1 | NOEMGP_11310 or NOEMGP_12045 | -
rxn03333_c0: 3,4-Dihydroxyphenylethyleneglycol:NAD+ oxidoreductase | NAD + 3,4-Dihydroxyphenylethyleneglycol <=> H+ + NADH + 3,4-Dihydroxymandelaldehyde | cytosol | 1.1.1.1 | NOEMGP_11310 or NOEMGP_12045 | -
rxn03955_c0: 3-Methylbutanol:NAD(P) oxidoreductase | NAD + Isoamyl alcohol <=> H+ + NADH + 3-Methylbutanal | cytosol | 1.1.1.1 | NOEMGP_11310 or NOEMGP_12045 | -
rxn04726_c0: 1-hydroxymethylnaphthalene:NAD+ oxidoreductase | NAD + 1-Naphthalenemethanol <=> H+ + NADH + 1-Naphthaldehyde | cytosol | 1.1.1.1 | NOEMGP_11310 or NOEMGP_12045 | -
rxn04736_c0: (2-naphthyl)methanol:NAD+ oxidoreductase | NAD + (2-Naphthyl)methanol <=> H+ + NADH + 2-Naphthaldehyde | cytosol | 1.1.1.1 | NOEMGP_11310 or NOEMGP_12045 | -
rxn04908_c0: Trichloroethanol:NAD+ oxidoreductase | H+ + NADH + Chloral hydrate => H2O + NAD + Trichloroethanol | cytosol | 1.1.1.1 | NOEMGP_11310 or NOEMGP_12045 | -
rxn11809_c0: alcophosphamide:NAD+ oxidoreductase | H+ + NADH + Aldophosphamide <=> NAD + Alcophosphamide | cytosol | 1.1.1.1 | NOEMGP_11310 or NOEMGP_12045 | -
rxn11834_c0: 2-phenyl-1,3-propanediol monocarbamate:NAD+ oxidoreductase | NAD + 2-Phenyl-1,3-propanediol monocarbamate <=> H+ + NADH + 3-Carbamoyl-2-phenylpropionaldehyde | cytosol | 1.1.1.1 | NOEMGP_11310 or NOEMGP_12045 | -
rxn11838_c0: 4-hydroxy-5-phenyltetrahydro-1,3-oxazin-2-one:NAD+ oxidoreductase | NAD + 4-Hydroxy-5-phenyltetrahydro-1,3-oxazin-2-one <=> H+ + NADH + 5-Phenyl-1,3-oxazinane-2,4-dione | cytosol | 1.1.1.1 | NOEMGP_11310 or NOEMGP_12045 | -
rxn14054_c0: trans-3-Chloro-2-propene-1-ol:NAD+ oxidoreductase | NAD + trans-3-Chloro-2-propene-1-ol <=> H+ + NADH + 3-Chloroallyl aldehyde | cytosol | 1.1.1.1 | NOEMGP_11310 or NOEMGP_12045 | -
rxn14089_c0: cis-3-Chloro-2-propene-1-ol:NAD+ oxidoreductase | NAD + cis-3-Chloro-2-propene-1-ol <=> H+ + NADH + cis-3-Chloroallyl aldehyde | cytosol | 1.1.1.1 | NOEMGP_11310 or NOEMGP_12045 | -
rxn15324_c0: propane-1,2-diol hydro-lyase | (R)-1,2-Propanediol => H2O + Propanal | cytosol | 4.2.1.28 | NOEMGP_17325 or NOEMGP_18460 | -
rxn15325_c0: propane-1,2-diol hydro-lyase | (2S)-propane-1,2-diol => H2O + Propanal | cytosol | 4.2.1.28 | NOEMGP_17325 or NOEMGP_18460 | -

Genes: NOEMGP_11310, NOEMGP_12045, NOEMGP_01585, NOEMGP_17325, NOEMGP_18460, NOEMGP_07960, NOEMGP_14250, NOEMGP_01590